filtered-Reactions.tbl (DriesClose/Validation-PaRMMoSaHN): L-leucine biosynthesis
Organism: an organism or community that the file does not name
10 reactions and 5 genes.

1. (2R,3S)-3-methylmalate:NAD+ oxidoreductase (rxn00735_c0), EC 1.1.1.85
   NAD + D-erythro-3-Methylmalate → CO2 + NADH + 2-Oxobutyrate  (cytosol)
   Genes: BCPNCO_16175

2. L-Leucine:2-oxoglutarate aminotransferase (rxn00806_c0), EC 2.6.1.42
   2-Oxoglutarate + L-Leucine ⇌ L-Glutamate + 4MOP  (cytosol)
   Genes: BCPNCO_07695

3. L-Valine:2-oxoglutarate aminotransferase (rxn00903_c0), EC 2.6.1.42
   2-Oxoglutarate + L-Valine ⇌ L-Glutamate + 3-Methyl-2-oxobutanoate  (cytosol)
   Genes: BCPNCO_07695

4. L-Isoleucine:2-oxoglutarate aminotransferase (rxn01575_c0), EC 2.6.1.42
   2-Oxoglutarate + L-Isoleucine ⇌ L-Glutamate + 3MOP  (cytosol)
   Genes: BCPNCO_07695

5. acetyl-CoA:3-methyl-2-oxobutanoate C-acetyltransferase (thioester-hydrolysing, carboxymethyl-forming) (rxn00902_c0), EC 2.3.3.13, 4.1.3.12
   H2O + Acetyl-CoA + 3-Methyl-2-oxobutanoate → H+ + CoA + 2-Isopropylmalate  (cytosol)
   Genes: BCPNCO_01515

6. 2-Isopropylmalate hydro-lyase (rxn02789_c0), EC 4.2.1.33
   2-Isopropylmalate ⇌ H2O + 2-Isopropylmaleate  (cytosol)
   Genes: BCPNCO_05140 or BCPNCO_16185

7. 3-Isopropylmalate hydro-lyase (rxn02811_c0), EC 4.2.1.33
   3-Isopropylmalate ⇌ H2O + 2-Isopropylmaleate  (cytosol)
   Genes: BCPNCO_05140 or BCPNCO_16185

8. 3-isopropylmalate dehydratase (rxn12193_c0), EC 4.2.1.33
   2-Isopropylmalate ⇌ 3-Isopropylmalate  (cytosol)
   Genes: BCPNCO_05140 or BCPNCO_16185

9. 3-Isopropylmalate:NAD+ oxidoreductase (rxn03062_c0), EC 1.1.1.85
   NAD + 3-Isopropylmalate ⇌ H+ + NADH + 2-isopropyl-3-oxosuccinate  (cytosol)
   Genes: BCPNCO_16175

10. 3-isopropylmalate dehydrogenase (rxn11245_c0), EC 1.1.1.85
   NAD + 3-Isopropylmalate → CO2 + NADH + 4MOP  (cytosol)
   Genes: BCPNCO_16175